Pyruvate metabolism in Mycobacterium smegmatis (strain ATCC 700084 / mc(2)155)
Subsystem of Path2Models BMID000000141548, a genome-scale metabolic model of Mycobacterium smegmatis (strain ATCC 700084 / mc(2)155). It holds 37 reactions and 76 genes.
The model assigns no subsystems; reactions are grouped by the KEGG pathway of their KEGG reaction, so a group may be only a fragment of its pathway. Arrows are two-way because the pipeline did not curate directions.

1. Acetyl-CoA:acetyl-CoA C-acetyltransferase, EC 2.3.1.16, 2.3.1.9
   CoA + acetoacetyl-CoA(4-) ⇌ 2 acetyl-CoA(4-)  (intracellular)
   Genes: MSMEG_0373 or MSMEG_2224 or MSMEG_3608 or MSMEG_4920 or MSMEG_5273 or MSMEG_5608 or MSMEG_5721 or MSMEG_5923 or MSMEG_5996 or MSMEG_6008

2. acetyl-CoA:enzyme N6-(dihydrolipoyl)lysine S-acetyltransferase, EC 2.3.1.12
   dihydrolipoylprotein + acetyl-CoA(4-) ⇌ CoA + [Dihydrolipoyllysine-residue acetyltransferase] S-acetyldihydrolipoyllysine  (intracellular)
   Genes: MSMEG_4710 or MSMEG_0903 or MSMEG_1735 or MSMEG_2471 or MSMEG_4023 or MSMEG_4323 or MSMEG_4711 or MSMEG_4712

3. R03270, EC 1.2.4.1
   H(+) + [Dihydrolipoyllysine-residue acetyltransferase] S-acetyldihydrolipoyllysine + Thiamine diphosphate ⇌ 2-Hydroxyethyl-ThPP + Enzyme N6-(lipoyl)lysine  (intracellular)
   Genes: MSMEG_2471 or MSMEG_4323 or MSMEG_4711 or MSMEG_4712 or MSMEG_0903 or MSMEG_1735 or MSMEG_4023 or MSMEG_4710

4. pyruvate:thiamin diphosphate acetaldehydetransferase (decarboxylating), EC 1.2.4.1, 2.2.1.6, 4.1.1.1
   H(+) + H(+) + pyruvate + Thiamine diphosphate ⇌ CO(2) + 2-Hydroxyethyl-ThPP  (intracellular)
   Genes: MSMEG_2471 or MSMEG_4323 or MSMEG_4711 or MSMEG_4712 or MSMEG_2372 or MSMEG_2373 or MSMEG_4348 or MSMEG_4460 or MSMEG_0903 or MSMEG_1735 or MSMEG_4023 or MSMEG_4710

5. GTP:oxaloacetate carboxy-lyase (adding GTP;phosphoenolpyruvate-forming), EC 4.1.1.32
   H(+) + oxaloacetate + GTP ⇌ CO(2) + GDP(2-) + phosphoenolpyruvate  (intracellular)
   Genes: MSMEG_0255 or MSMEG_3097

6. ITP:oxaloacetate carboxy-lyase (adding ITP; phosphoenolpyruvate-forming), EC 4.1.1.32, 4.1.1.49
   H(+) + CO(2) + phosphoenolpyruvate + IDP ⇌ ITP(3-) + oxaloacetate  (intracellular)
   Genes: MSMEG_0255 or MSMEG_3097

7. Pyruvate:carbon-dioxide ligase (ADP-forming), EC 6.4.1.1
   pyruvate + ATP + bicarbonate ⇌ H(+) + oxaloacetate + ADP + phosphate  (intracellular)
   Genes: MSMEG_2412

8. phosphate:oxaloacetate carboxy-lyase (adding phosphate;phosphoenolpyruvate-forming), EC 4.1.1.31
   H(+) + oxaloacetate + phosphate ⇌ CO(2) + H2O + phosphoenolpyruvate  (intracellular)
   Genes: MSMEG_3097 or MSMEG_0255

9. (S)-malate:NAD+ oxidoreductase (decarboxylating), EC 1.1.1.38, 1.1.1.39, 1.1.1.40, 4.1.1.3
   NAD(+) + (S)-malate ⇌ NADH(2-) + CO(2) + pyruvate  (intracellular)
   Genes: MSMEG_5055

10. pyruvate:ubiquinone oxidoreductase, EC 1.2.5.1
   H2O + pyruvate + Ubiquinone ⇌ CO(2) + acetate + Ubiquinol  (intracellular)
   Genes: MSMEG_2280 or MSMEG_3964

11. Acetaldehyde:NAD+ oxidoreductase, EC 1.17.1.4, 1.2.1.18, 1.2.1.19, 1.2.1.21, 1.2.1.22, 1.2.1.24, 1.2.1.28, 1.2.1.3, 1.2.1.31, 1.2.1.32, 1.2.1.36, 1.2.1.39, 1.2.1.41, 1.2.1.46, 1.2.1.47, 1.2.1.48, 1.2.1.5, 1.2.1.69, 1.2.1.8, 1.5.1.12
   H2O + acetaldehyde + NAD(+) ⇌ 2 H(+) + NADH(2-) + acetate  (intracellular)
   Genes: MSMEG_0455 or MSMEG_0900 or MSMEG_1158 or MSMEG_1461 or MSMEG_1543 or MSMEG_1762 or MSMEG_2597 or MSMEG_5859 or MSMEG_6297 or MSMEG_6687

12. ATP:acetate phosphotransferase, EC 2.7.2.1, 2.7.2.15
   acetyl phosphate(2-) + ADP ⇌ acetate + ATP  (intracellular)
   Genes: MSMEG_0784

13. ATP:acetate adenylyltransferase, EC 6.2.1.1
   H(+) + acetate + ATP ⇌ diphosphate(3-) + acetyl AMP  (intracellular)
   Genes: MSMEG_0718 or MSMEG_3986 or MSMEG_5650 or MSMEG_6179

14. acetyl adenylate:CoA acetyltransferase, EC 6.2.1.1
   H(+) + AMP + acetyl-CoA(4-) ⇌ CoA + acetyl AMP  (intracellular)
   Genes: MSMEG_0718 or MSMEG_3986 or MSMEG_5650 or MSMEG_6179

15. diphosphate:acetate phosphotransferase, EC 2.7.2.12
   acetyl phosphate(2-) + phosphate ⇌ diphosphate(3-) + acetate  (intracellular)
   Genes: MSMEG_0784

16. Acetaldehyde:NADP+ oxidoreductase, EC 1.2.1.3, 1.2.1.4, 1.2.1.5
   H2O + NADP(+) + acetaldehyde ⇌ 2 H(+) + acetate + NADPH  (intracellular)
   Genes: MSMEG_0455 or MSMEG_0900 or MSMEG_1158 or MSMEG_1461 or MSMEG_1543 or MSMEG_1762 or MSMEG_2597 or MSMEG_5859 or MSMEG_6297 or MSMEG_6687

17. Acetyl phosphate phosphohydrolase, EC 3.6.1.7
   H2O + acetyl phosphate(2-) ⇌ H(+) + acetate + phosphate  (intracellular)
   Genes: MSMEG_2422

18. (S)-lactate:oxygen 2-oxidoreductase (decarboxylating), EC 1.13.12.4
   CO(2) + H2O + acetate ⇌ (S)-lactate + dioxygen  (intracellular)
   Genes: MSMEG_2512 or MSMEG_3962

19. Acetate:CoA ligase (ADP-forming), EC 6.2.1.13
   CoA + acetate + ATP ⇌ acetyl-CoA(4-) + ADP + phosphate  (intracellular)
   Genes: MSMEG_0718 or MSMEG_3986 or MSMEG_5650 or MSMEG_6179

20. acetyl-CoA:3-methyl-2-oxobutanoate C-acetyltransferase (thioester-hydrolysing, carboxymethyl-forming), EC 2.3.3.13, 4.1.3.12
   H2O + acetyl-CoA(4-) + 3-methyl-2-oxobutanoate ⇌ H(+) + CoA + (2S)-2-isopropylmalate(2-)  (intracellular)
   Genes: MSMEG_6271

21. acetaldehyde:NAD+ oxidoreductase (CoA-acetylating), EC 1.2.1.10
   H(+) + NADH(2-) + acetyl-CoA(4-) ⇌ CoA + acetaldehyde + NAD(+)  (intracellular)
   Genes: MSMEG_4149 or MSMEG_5939

22. enzyme N6-(dihydrolipoyl)lysine:NAD+ oxidoreductase, EC 1.8.1.4
   H(+) + NADH(2-) + Enzyme N6-(lipoyl)lysine ⇌ dihydrolipoylprotein + NAD(+)  (intracellular)
   Genes: MSMEG_0903 or MSMEG_1735 or MSMEG_4023 or MSMEG_4283 or MSMEG_4645 or MSMEG_4646 or MSMEG_2467 or MSMEG_2471 or MSMEG_4323 or MSMEG_4710 or MSMEG_4711 or MSMEG_4712

23. acetyl-CoA:phosphate acetyltransferase, EC 2.3.1.8
   CoA + acetyl phosphate(2-) ⇌ acetyl-CoA(4-) + phosphate  (intracellular)
   Genes: MSMEG_0783

24. acetyl-CoA:glyoxylate C-acetyltransferase (thioester-hydrolysing, carboxymethyl-forming), EC 2.3.3.9, 4.1.3.2
   H2O + acetyl-CoA(4-) + glyoxylate ⇌ H(+) + CoA + (S)-malate  (intracellular)
   Genes: MSMEG_3640

25. (S)-malate hydro-lyase (fumarate-forming), EC 4.2.1.2
   H2O + fumarate(2-) ⇌ (S)-malate  (intracellular)
   Genes: MSMEG_2985 or MSMEG_5240

26. (S)-Malate:(acceptor) oxidoreductase, EC 1.1.5.4, 1.1.99.16
   H(+) + FAD + (S)-malate ⇌ H(+) + FADH2 + oxaloacetate  (intracellular)
   Genes: MSMEG_2613

27. ATP:oxaloacetate carboxy-lyase (transphosphorylating;phosphoenolpyruvate-forming), EC 4.1.1.49
   CO(2) + ADP + phosphoenolpyruvate ⇌ ATP + oxaloacetate  (intracellular)
   Genes: MSMEG_0255 or MSMEG_3097

28. oxaloacetate carboxy-lyase (pyruvate-forming), EC 1.1.1.38, 1.1.1.40, 4.1.1.-, 4.1.1.3
   H(+) + oxaloacetate ⇌ CO(2) + pyruvate  (intracellular)
   Genes: MSMEG_2412

29. pyruvate:ferredoxin 2-oxidoreductase (CoA-acetylating), EC 1.2.7.-, 1.2.7.1
   H(+) + CO(2) + reduced ferredoxin + acetyl-CoA(4-) ⇌ CoA + oxidized ferredoxin + pyruvate  (intracellular)
   Genes: MSMEG_0903 or MSMEG_1735 or MSMEG_2471 or MSMEG_4023 or MSMEG_4323 or MSMEG_4710 or MSMEG_4711 or MSMEG_4712

30. ATP:pyruvate 2-O-phosphotransferase, EC 2.7.1.40
   pyruvate + ATP ⇌ H(+) + ADP + phosphoenolpyruvate  (intracellular)
   Genes: MSMEG_0154 or MSMEG_3227 or MSMEG_4627 or MSMEG_3934

31. ATP:pyruvate,water phosphotransferase, EC 2.7.9.2
   H2O + pyruvate + ATP ⇌ 2 H(+) + AMP + phosphoenolpyruvate + phosphate  (intracellular)
   Genes: MSMEG_3934 or MSMEG_0154 or MSMEG_3227

32. NTP:pyruvate O2-phosphotransferase, EC 2.7.1.40
   pyruvate + ribonucleoside triphosphate ⇌ ribonucleoside diphosphate + phosphoenolpyruvate  (intracellular)
   Genes: MSMEG_0154 or MSMEG_3227 or MSMEG_3934

33. Acetyl-CoA:formate C-acetyltransferase, EC 1.97.1.4, 2.3.1.54
   CoA + pyruvate ⇌ acetyl-CoA(4-) + formate  (intracellular)
   Genes: MSMEG_0903 or MSMEG_1735 or MSMEG_2471 or MSMEG_4023 or MSMEG_4323 or MSMEG_4710 or MSMEG_4711 or MSMEG_4712

34. Acetyl-CoA:carbon-dioxide ligase (ADP-forming), EC 6.4.1.2
   H(+) + malonyl-CoA(5-) + ADP + phosphate ⇌ acetyl-CoA(4-) + ATP + bicarbonate  (intracellular)
   Genes: MSMEG_2169 or MSMEG_5642 or MSMEG_1807 or MSMEG_4716

35. (R)-S-Lactoylglutathione methylglyoxal-lyase (isomerizing), EC 4.4.1.5
   methylglyoxal + glutathione ⇌ (R)-S-lactoylglutathionate(1-)  (intracellular)
   Genes: MSMEG_6743

36. (R)-S-Lactoylglutathione hydrolase, EC 3.1.2.6
   H(+) + (R)-lactate + glutathione ⇌ (R)-S-lactoylglutathionate(1-) + H2O  (intracellular)
   Genes: MSMEG_1334 or MSMEG_5385

37. Succinate:ubiquinone oxidoreductase, EC 1.3.5.1
   succinate(2-) + Ubiquinone ⇌ Ubiquinol + fumarate(2-)  (intracellular)
   Genes: MSMEG_0417 or MSMEG_0418 or MSMEG_1669 or MSMEG_1670 or MSMEG_1671 or MSMEG_1672 or MSMEG_1693

Genes: MSMEG_0455, MSMEG_0900, MSMEG_1158, MSMEG_1461, MSMEG_1543, MSMEG_1762, MSMEG_2597, MSMEG_5859, MSMEG_6297, MSMEG_6687, MSMEG_2471, MSMEG_4323, MSMEG_4711, MSMEG_4712, MSMEG_2372, MSMEG_2373, MSMEG_4348, MSMEG_4460, MSMEG_0903, MSMEG_1735, MSMEG_4023, MSMEG_4710, MSMEG_0154, MSMEG_3227, MSMEG_4627, MSMEG_3934, MSMEG_4283, MSMEG_4645, MSMEG_4646, MSMEG_2467, MSMEG_0255, MSMEG_3097, MSMEG_2985, MSMEG_5240, MSMEG_2412, MSMEG_0373, MSMEG_2224, MSMEG_3608, MSMEG_4920, MSMEG_5273, MSMEG_5608, MSMEG_5721, MSMEG_5923, MSMEG_5996, MSMEG_6008, MSMEG_6271, MSMEG_4149, MSMEG_5939, MSMEG_0783, MSMEG_0784, MSMEG_6743, MSMEG_1334, MSMEG_5385, MSMEG_5055, MSMEG_2613, MSMEG_3640, MSMEG_2280, MSMEG_3964, MSMEG_0718, MSMEG_3986, MSMEG_5650, MSMEG_6179, MSMEG_2169, MSMEG_5642, MSMEG_1807, MSMEG_4716, MSMEG_2422, MSMEG_2512, MSMEG_3962, MSMEG_0417, MSMEG_0418, MSMEG_1669, MSMEG_1670, MSMEG_1671, MSMEG_1672, MSMEG_1693